. (ModelSEED/MicrobiomeNotebooks): Lysine biosynthesis
Organism: Acidaminococcus intestini
18 reactions and 12 genes.
The model file names no subsystems; reactions are grouped by the subsystem or pathway that their identifiers have in BiGG, VMH, KEGG or MetaCyc, so a group may be only a fragment of its pathway.

1. N-Succinyl-LL-2,6-diaminoheptanedioate amidohydrolase (rxn01973_c0), EC 3.5.1.18
   H2O + N-Succinyl-L-2,6-diaminopimelate ⇌ Succinate + LL-2,6-Diaminopimelate  (cytosol)
   Genes: FCJLID_00260

2. LL-2,6-Diaminoheptanedioate 2-epimerase (rxn01974_c0), EC 5.1.1.7
   LL-2,6-Diaminopimelate ⇌ meso-2,6-Diaminopimelate  (cytosol)
   Genes: FCJLID_01340

3. UDP-N-acetylmuramoyl-L-alanyl-D-glutamate:(L)-meso-2,6-diaminoheptanedioate gamma-ligase (ADP-forming) (rxn02011_c0), EC 6.3.2.13
   ATP + meso-2,6-Diaminopimelate + UDP-N-acetylmuramoyl-L-alanyl-D-glutamate → ADP + Phosphate + H+ + UDP-N-acetylmuramoyl-L-alanyl-D-gamma-glutamyl-meso-2-6-diaminopimelate  (cytosol)
   Genes: FCJLID_04460

4. UDP-N-acetylmuramoyl-L-alanyl-D-glutamyl-meso-2,6-diaminoheptanedioate:D-alanyl-D-alanine ligase(ADP-forming) (rxn03164_c0), EC 6.3.2.10, 6.3.2.15
   ATP + Ala-Ala + UDP-N-acetylmuramoyl-L-alanyl-D-gamma-glutamyl-meso-2-6-diaminopimelate → ADP + Phosphate + H+ + UDP-N-acetylmuramoyl-L-alanyl-D-glutamyl-6-carboxy-L-lysyl-D-alanyl- D-alanine  (cytosol)
   Genes: FCJLID_04465

5. meso-2,6-diaminoheptanedioate:NADP+ oxidoreductase (deaminating) (rxn01991_c0), EC 1.4.1.16
   H2O + NADP + meso-2,6-Diaminopimelate ⇌ NADPH + NH3 + H+ + L-2-Amino-6-oxopimelate  (cytosol)
   Genes: FCJLID_06840

6. rxn03012 (rxn03012_c0), EC 3.5.99.-
   L-2-Amino-6-oxopimelate → H2O + H+ + tetrahydrodipicolinate  (cytosol)

7. 2,3,4,5-Tetrahydrodipicolinate:NADP+ oxidoreductase (rxn02929_c0), EC 1.3.1.26
   NADP + tetrahydrodipicolinate ⇌ NADPH + H+ + Dihydrodipicolinate  (cytosol)
   Genes: FCJLID_05905

8. 2,3,4,5-tetrahydrodipicolinate:NADP+ 4-oxidoreductase (rxn39452_c0)
   H2O + NADP + tetrahydrodipicolinate ⇌ NADPH + H+ + (2S,4S)-4-Hydroxy-2,3,4,5-tetrahydrodipicolinate  (cytosol)
   Genes: FCJLID_05905

9. 2,3,4,5-tetrahydrodipicolinate:NAD+ 4-oxidoreductase (rxn39451_c0), EC 1.17.1.8
   H2O + NAD + tetrahydrodipicolinate ⇌ NADH + H+ + (2S,4S)-4-Hydroxy-2,3,4,5-tetrahydrodipicolinate  (cytosol)
   Genes: FCJLID_05905

10. Acetyl-CoA:L-2,3,4,5-tetrahydrodipicolinate N2-acetyltransferase (rxn03030_c0), EC 2.3.1.89
   H2O + Acetyl-CoA + tetrahydrodipicolinate → CoA + L-2-Acetamido-6-oxopimelate  (cytosol)

11. Acetyl-L,L-diaminopimelate aminotransferase (rxn03086_c0), EC 2.6.1.-
   L-2-Acetamido-6-oxopimelate + L-Glutamate → 2-Oxoglutarate + N-acetyl-LL-2,6-diaminopimelate  (cytosol)

12. LL-2,6-diaminoheptanedioate:2-oxoglutarate aminotransferase (rxn07441_c0), EC 2.6.1.83
   2-Oxoglutarate + LL-2,6-Diaminopimelate → H2O + L-Glutamate + H+ + tetrahydrodipicolinate  (cytosol)
   Genes: FCJLID_01345

13. acetyl-CoA:2-oxoglutarate C-acetyltransferase (thioester-hydrolysing, carboxymethyl forming) (rxn00202_c0), EC 2.3.3.14, 4.1.3.21
   H2O + Acetyl-CoA + 2-Oxoglutarate → CoA + H+ + Homocitrate  (cytosol)

14. 2-Hydroxybutane-1,2,4-tricarboxylate hydro-lyase (rxn02466_c0), EC 4.2.1.114
   Homocitrate → cis-Homoaconitate + H2O  (cytosol)

15. Homoisocitrate hydro-lyase (rxn03034_c0), EC 4.2.1.114, 4.2.1.36
   H2O + cis-Homoaconitate → Homoisocitrate  (cytosol)

16. N6-Acetyl-LL-2,6-diaminoheptanedioate amidohydrolase (rxn01972_c0), EC 3.5.1.47
   H2O + N-acetyl-LL-2,6-diaminopimelate ⇌ Acetate + LL-2,6-Diaminopimelate  (cytosol)
   Genes: FCJLID_09685 or FCJLID_09740

17. meso-2,6-diaminoheptanedioate carboxy-lyase (L-lysine-forming) (rxn00313_c0), EC 4.1.1.20
   H+ + meso-2,6-Diaminopimelate → CO2 + L-Lysine  (cytosol)
   Genes: FCJLID_07645

18. L-aspartate-4-semialdehyde hydro-lyase [adding pyruvate and cyclizing; (2S,4S)-4-hydroxy-2,3,4,5-tetrahydrodipicolinate-forming] (rxn40037_c0), EC 4.3.3.7
   Pyruvate + L-Aspartate4-semialdehyde → H2O + H+ + (2S,4S)-4-Hydroxy-2,3,4,5-tetrahydrodipicolinate  (cytosol)
   Genes: FCJLID_10175 and FCJLID_05890

Genes: FCJLID_01340, FCJLID_09685, FCJLID_09740, FCJLID_04460, FCJLID_06840, FCJLID_07645, FCJLID_01345, FCJLID_04465, FCJLID_05905, FCJLID_00260, FCJLID_10175, FCJLID_05890